One subsystem of BtaSBML2964 (kaist-sbml/BtaSBML2964), a genome-scale metabolic model of Homo sapiens: 35 reactions and 39 genes.

1. linoleate:oxygen 9-oxidoreductase
   linoleate + O2 -> 9(S)-HPODE  (cytosol)

2. MAR02438, EC 1.14.99.1
   9(S)-HPODE + H+ + NADPH <-> 9-hydroxyoctadecadienoate + H2O + NADP+  (cytosol)
   Genes: PTGS1 or PTGS2

3. linoleate:oxygen 11S-oxidoreductase, EC 1.13.11.45
   linoleate + O2 -> 11-HpODE  (cytosol)
   Evidence: PMID 11686005

4. Linoleate:oxygen 13-oxidoreductase, EC 1.13.11.12, 1.13.11.33
   linoleate + O2 -> 13(S)-HPODE  (cytosol)
   Genes: ALOX15B or ALOX15

5. MAR02441, EC 1.11.1.9
   13(S)-HPODE + H+ + NADPH -> 13(S)-HODE + H2O + NADP+  (cytosol)
   Genes: GPX7 or GPX4 or PRDX6 or GPX3 or GPX5 or GPX1 or GPX2 or GPX6

6. MAR02442
   13(S)-HPODE + H2O <-> 4-hydroperoxy-2-nonenal + nonanoic acid  (cytosol)
   Evidence: PMID 11408659, 11686005

7. MAR02453
   4-hydroperoxy-2-nonenal <-> 4-oxo-2-nonenal + H2O  (cytosol)
   Evidence: PMID 11408659, 11686005

8. MAR02451
   1-hydroperoxy-8-carboxyoctyl-3,4-epoxynon-(2E)-enyl-ether <-> 4-oxo-2-nonenal + azelaic acid + 3 H+  (cytosol)
   Evidence: PMID 11686005, 11408659

9. MAR02452
   1-hydroperoxy-8-carboxyoctyl-3,4-epoxynon-(2E)-enyl-ether <-> 3,4-epoxynonanal + azelaic acid + H+  (cytosol)
   Evidence: PMID 11686005, 11408659

10. MAR02454
   3,4-epoxynonanal <-> 4-hydroxy-2-nonenal  (cytosol)
   Evidence: PMID 11686005, 11408659

11. MAR02443
   13(S)-HPODE + ferricytochrome C + H+ <-> 13-oxy-radical-octadecadienoate + ferrocytochrome C + H2O  (cytosol)

12. MAR02444
   13-oxo-(9Z,11E)-tridecadienoate + pentyl radical <-> 13-oxy-radical-octadecadienoate  (cytosol)
   Evidence: PMID 11742529

13. MAR02445
   12,13-epoxylinoleic acid-radical <-> 13-oxy-radical-octadecadienoate  (cytosol)
   Evidence: PMID 11742529

14. MAR02447
   12,13-epoxy-9-alkoxy-(10E)-octadecenoate + ferricytochrome C + H2O <-> 12,13-epoxy-9-hydroperoxy-(10E)-octadecenoate + ferrocytochrome C + H+  (cytosol)

15. MAR02446
   12,13-epoxy-9-hydroperoxy-(10E)-octadecenoate + monodehydroascorbate <-> 12,13-epoxylinoleic acid-radical + ascorbate + O2  (cytosol)
   Evidence: PMID 11742529

16. MAR02455, EC 1.14.14.1
   H+ + linoleate + NADPH + O2 -> 9(10)-EpOME + H2O + NADP+  (cytosol)
   Genes: CYP1B1 or CYP2F1 or CYP2E1 or CYP2A13 or CYP19A1 or CYP4B1 or CYP1A1 or CYP2U1 or CYP1A2 or CYP2S1 or CYP2B6 or CYP2D6 [CYP2D14] or CYP2C18 [CYP2C90] or CYP2J2 [LOC511936] or CYP3A4 [CYP3A74] or CYP4X1 [LOC100847677] or CYP2C23 or CYP3A76 or CYP2C87 or CYP2C89 or LOC521656

17. 9(10)-EpOME hydrolase, EC 3.3.2.9, 3.3.2.10
   9(10)-EpOME + H2O <-> 9,10-hydroxyoctadec-12(Z)-enoate  (cytosol)
   Genes: EPHX2 or EPHX1
   Evidence: PMID 10933884

18. MAR02461, EC 2.4.1.17
   9,10-hydroxyoctadec-12(Z)-enoate + UDP-glucuronate <-> 9-hydroxy-10-O-D-glucuronoside-(12Z)-octadecenoate + H+ + UDP  (cytosol)
   Genes: (UGT1A6 and UGT1A1) or UGT2B4 [LOC615303] or UGT3A2 [LOC525484]
   Evidence: PMID 10933884

19. MAR02463, EC 2.4.1.17
   10-hydroxy-octadec-(12Z)-enoate-9-beta-D-glucuronide + H+ + UDP <-> 9,10-hydroxyoctadec-12(Z)-enoate + UDP-glucuronate  (cytosol)
   Genes: (UGT1A6 and UGT1A1) or UGT2B4 [LOC615303] or UGT3A2 [LOC525484]
   Evidence: PMID 10933884

20. MAR02467, EC 2.4.1.17
   12,13-hydroxyoctadec-9(z)-enoate + UDP-glucuronate <-> 12-hydroxy-13-O-D-glucuronoside-octadec-(9Z)-enoate + H+ + UDP  (cytosol)
   Genes: (UGT1A6 and UGT1A1) or UGT2B4 [LOC615303] or UGT3A2 [LOC525484]
   Evidence: PMID 10933884

21. MAR02469, EC 2.4.1.17
   12,13-hydroxyoctadec-9(z)-enoate + UDP-glucuronate <-> 12-O-D-glucuronoside-13-hydroxyoctadec-(9Z)-enoate + H+ + UDP  (cytosol)
   Genes: (UGT1A6 and UGT1A1) or UGT2B4 [LOC615303] or UGT3A2 [LOC525484]
   Evidence: PMID 10933884

22. MAR02456, EC 1.14.14.1
   H+ + linoleate + NADPH + O2 -> 9(10)-EpOME + H2O + NADP+  (endoplasmic reticulum)
   Genes: CYP1B1 or CYP2F1 or CYP2E1 or CYP2A13 or CYP19A1 or CYP4B1 or CYP1A1 or CYP2U1 or CYP1A2 or CYP2S1 or CYP2B6 or CYP2D6 [CYP2D14] or CYP2C18 [CYP2C90] or CYP2J2 [LOC511936] or CYP3A4 [CYP3A74] or CYP4X1 [LOC100847677] or CYP2C23 or CYP3A76 or CYP2C87 or CYP2C89 or LOC521656

23. 9(10)-EpOME hydrolase, EC 3.3.2.9, 3.3.2.10
   9(10)-EpOME + H2O <-> 9,10-hydroxyoctadec-12(Z)-enoate  (endoplasmic reticulum)
   Genes: EPHX2 or EPHX1
   Evidence: PMID 10933884

24. MAR02462, EC 2.4.1.17
   9,10-hydroxyoctadec-12(Z)-enoate + UDP-glucuronate -> 9-hydroxy-10-O-D-glucuronoside-(12Z)-octadecenoate + H+ + UDP  (endoplasmic reticulum)
   Genes: (UGT1A6 and UGT1A1) or UGT2B4 [LOC615303] or UGT3A2 [LOC525484]
   Evidence: PMID 10933884

25. MAR02464, EC 2.4.1.17
   9,10-hydroxyoctadec-12(Z)-enoate + UDP-glucuronate -> 10-hydroxy-octadec-(12Z)-enoate-9-beta-D-glucuronide + H+ + UDP  (endoplasmic reticulum)
   Genes: (UGT1A6 and UGT1A1) or UGT2B4 [LOC615303] or UGT3A2 [LOC525484]
   Evidence: PMID 10933884

26. MAR02457, EC 1.14.14.1
   H+ + linoleate + NADPH + O2 -> 12(13)-EpOME + H2O + NADP+  (cytosol)
   Genes: CYP1B1 or CYP2F1 or CYP2E1 or CYP2A13 or CYP19A1 or CYP4B1 or CYP1A1 or CYP2U1 or CYP1A2 or CYP2S1 or CYP2B6 or CYP2D6 [CYP2D14] or CYP2C18 [CYP2C90] or CYP2J2 [LOC511936] or CYP3A4 [CYP3A74] or CYP4X1 [LOC100847677] or CYP2C23 or CYP3A76 or CYP2C87 or CYP2C89 or LOC521656

27. MAR02465, EC 3.3.2.9, 3.3.2.10
   12(13)-EpOME + H2O <-> 12,13-hydroxyoctadec-9(z)-enoate  (cytosol)
   Genes: EPHX2 or EPHX1
   Evidence: PMID 10933884

28. MAR02458, EC 1.14.14.1
   H+ + linoleate + NADPH + O2 -> 12(13)-EpOME + H2O + NADP+  (endoplasmic reticulum)
   Genes: CYP1B1 or CYP2F1 or CYP2E1 or CYP2A13 or CYP19A1 or CYP4B1 or CYP1A1 or CYP2U1 or CYP1A2 or CYP2S1 or CYP2B6 or CYP2D6 [CYP2D14] or CYP2C18 [CYP2C90] or CYP2J2 [LOC511936] or CYP3A4 [CYP3A74] or CYP4X1 [LOC100847677] or CYP2C23 or CYP3A76 or CYP2C87 or CYP2C89 or LOC521656

29. MAR02466, EC 3.3.2.9, 3.3.2.10
   12(13)-EpOME + H2O <-> 12,13-hydroxyoctadec-9(z)-enoate  (endoplasmic reticulum)
   Genes: EPHX2 or EPHX1
   Evidence: PMID 10933884

30. MAR02468, EC 2.4.1.17
   12,13-hydroxyoctadec-9(z)-enoate + UDP-glucuronate -> 12-hydroxy-13-O-D-glucuronoside-octadec-(9Z)-enoate + H+ + UDP  (endoplasmic reticulum)
   Genes: (UGT1A6 and UGT1A1) or UGT2B4 [LOC615303] or UGT3A2 [LOC525484]
   Evidence: PMID 10933884

31. MAR02470, EC 2.4.1.17
   12,13-hydroxyoctadec-9(z)-enoate + UDP-glucuronate -> 12-O-D-glucuronoside-13-hydroxyoctadec-(9Z)-enoate + H+ + UDP  (endoplasmic reticulum)
   Genes: (UGT1A6 and UGT1A1) or UGT2B4 [LOC615303] or UGT3A2 [LOC525484]
   Evidence: PMID 10933884

32. MAR02448
   12,13-epoxy-9-alkoxy-(10E)-octadecenoate + H+ <-> octanoate radical + trans-4,5-epoxy-(2E)-decenal  (cytosol)
   Evidence: PMID 11742529

33. MAR02449
   12,13-epoxy-9-alkoxy-(10E)-octadecenoate + H2O -> 9,10-12,13-diepoxy-octadecanoate + hydroxide  (cytosol)
   Evidence: PMID 11686005, 11408659

34. MAR02450
   9,10-12,13-diepoxy-octadecanoate + O2 -> 1-hydroperoxy-8-carboxyoctyl-3,4-epoxynon-(2E)-enyl-ether  (cytosol)
   Evidence: PMID 11686005, 11408659

35. MAR03830, EC 4.2.1.17
   9,10-12,13-diepoxy-octadecanoate -> 12,13-epoxy-9-alkoxy-(10E)-octadecenoate + H+  (cytosol)
   Evidence: PMID 11408659, 11686005

Subsystem: Linoleate metabolism